Carbon fixation in photosynthetic organisms in Lactiplantibacillus plantarum
Subsystem of Lactobacillus plantarum strain FlyG20.2.6 (Tjmoutinho/Lactobacillus), a genome-scale metabolic model of Lactiplantibacillus plantarum. It holds 4 reactions and 7 genes.
The model file names no subsystems; reactions are grouped by the subsystem or pathway that their identifiers have in BiGG, VMH, KEGG or MetaCyc, so a group may be only a fragment of its pathway.

1. Sedoheptulose 1,7-bisphosphate D-glyceraldehyde-3-phosphate-lyase, EC 4.1.2.-, 4.1.2.13
   Sedoheptulose 1,7-bisphosphate <=> Glycerone-phosphate + D-Erythrose4-phosphate  (cytosol)
   Genes: 1590_._609_._peg_._594

2. D-Fructose 6-phosphate:D-glyceraldehyde-3-phosphate glycolaldehyde transferase, EC 2.2.1.1
   D-fructose-6-phosphate + Glyceraldehyde3-phosphate <=> D-Xylulose5-phosphate + D-Erythrose4-phosphate  (cytosol)
   Genes: 1590_._609_._peg_._1408 or 1590_._609_._peg_._2609 or 1590_._609_._peg_._2813

3. Sedoheptulose 1,7-bisphosphate 1-phosphohydrolase, EC 3.1.3.11, 3.1.3.37
   H2O + Sedoheptulose 1,7-bisphosphate => Phosphate + Sedoheptulose7-phosphate  (cytosol)
   Genes: 1590_._609_._peg_._2236

4. D-fructose-6-phosphate D-erythrose-4-phosphate-lyase (adding phosphate; acetyl-phosphate-forming), EC 4.1.2.22
   Phosphate + D-fructose-6-phosphate => H2O + Acetylphosphate + D-Erythrose4-phosphate  (cytosol)
   Genes: 1590_._609_._peg_._2306 or 1590_._609_._peg_._2622

Genes: 1590_._609_._peg_._594, 1590_._609_._peg_._2236, 1590_._609_._peg_._2306, 1590_._609_._peg_._2622, 1590_._609_._peg_._1408, 1590_._609_._peg_._2609, 1590_._609_._peg_._2813